Alanine, aspartate and glutamate metabolism in Gardnerella vaginalis
Subsystem of 2702.110 (emmamglass/Gardnerella_Pangenome), a genome-scale metabolic model of Gardnerella vaginalis. It holds 10 reactions and 13 genes.
The model file names no subsystems; reactions are grouped by the subsystem or pathway that their identifiers have in BiGG, VMH, KEGG or MetaCyc, so a group may be only a fragment of its pathway.
Gene identifiers with a prefix, such as gvg:HMPREF0421_20588, appear to be sequence matches in KEGG and can belong to other species.

1. ARGSS (rxn27717_c), EC 6.3.4.5
   Citrulline + ATP + L-Aspartate => L-Argininosuccinate + PPi + AMP + 2 H+  (cytosol)
   Genes: gvg:HMPREF0421_20588

2. 2-(Nomega-L-arginino)succinate arginine-lyase (fumarate-forming) (rxn27716_c), EC 4.3.2.1
   L-Argininosuccinate <=> L-Arginine + Fumarate  (cytosol)
   Genes: gvh:HMPREF9231_0962

3. Glutamate-Ammonia Ligase (rxn19836_c), EC 6.3.1.2
   NH3 + L-Glutamate + ATP => L-Glutamine + ADP + Phosphate + H+  (cytosol)
   Genes: gvg:HMPREF0421_20521 or gvg:HMPREF0421_20432

4. GOGAT (rxn27889_c), EC 1.4.1.13
   NADP + 2 L-Glutamate <=> NADPH + 2-Oxoglutarate + L-Glutamine + H+  (cytosol)
   Genes: dps:DP0632 or pho:PH0876

5. ALT (rxn38029_c), EC 2.6.1.2
   2-Oxoglutarate + L-Alanine <=> Pyruvate + L-Glutamate  (cytosol)
   Genes: gvh:HMPREF9231_0108 or gvg:HMPREF0421_20798

6. 2-oxoglutarate-glutamate aminotransferase (rxn30355_c), EC 2.6.1.1
   2-Oxoglutarate + L-Aspartate <=> L-Glutamate + Oxaloacetate  (cytosol)
   Genes: gvh:HMPREF9231_1230

7. Glutamate Dehydrogenase 2 (rxn27887_c), EC 1.4.1.3, 1.4.1.4
   H2O + NADP + L-Glutamate <=> NADPH + NH3 + 2-Oxoglutarate + H+  (cytosol)
   Genes: dps:DP0632 or pho:PH0876

8. Glucosamine--Fructose-6-Phosphate Aminotransferase (Isomerizing) (rxn32371_c), EC 2.6.1.16
   L-Glutamine + D-fructose-6-phosphate <=> L-Glutamate + D-Glucosamine phosphate  (cytosol)
   Genes: gvh:HMPREF9231_0647

9. GLUN (rxn30680_c), EC 3.5.1.2, 3.5.1.38, 6.3.5.4
   H2O + L-Glutamine => NH3 + L-Glutamate  (cytosol)
   Genes: haxi:HAALTHF_04080n or gvg:HMPREF0421_20757 or gvh:HMPREF9231_0806

10. L-aspartate:L-glutamine amido-ligase (AMP-forming) (rxn00416_c), EC 6.3.5.4
   H2O + ATP + L-Aspartate + L-Glutamine => PPi + AMP + L-Glutamate + 2 H+ + L-Asparagine  (cytosol)

Genes: gvg:HMPREF0421_20521, gvg:HMPREF0421_20432, gvh:HMPREF9231_0108, gvg:HMPREF0421_20798, gvg:HMPREF0421_20588, gvh:HMPREF9231_1230, dps:DP0632, pho:PH0876, haxi:HAALTHF_04080n, gvg:HMPREF0421_20757, gvh:HMPREF9231_0806, gvh:HMPREF9231_0962, gvh:HMPREF9231_0647